# Novobiocin biosynthesis - Streptomyces sp. CMC78
KEGG pathway stcm00401
Organism: Streptomyces sp. CMC78 (Prokaryotes > Bacteria > Actinomycetota > Streptomyces)
Derived from the reference map by orthology, which does not show that the pathway is active here.
Only part of this genome's gene assignments is listed here.
Class: Metabolism > Biosynthesis of other secondary metabolites

## Reactions
  L-Tyrosine <=> 3-(4-Hydroxyphenyl)pyruvate. L-Tyrosine + 2-Oxoglutarate <=> 3-(4-Hydroxyphenyl)pyruvate + L-Glutamate (R00734, EC 2.6.1.1). Catalysed by aspartate aminotransferase: SCMC78_27010.
  Chlorobiocic acid + dTDP-5-dimethyl-L-lyxose => Novclobiocin 105. Chlorobiocic acid + dTDP-5-dimethyl-L-lyxose <=> Novclobiocin 105 + dTDP (R06773). Catalysed by L-demethylnoviosyl transferase: SCMC78_30180.
  Novobiocic acid + dTDP-5-dimethyl-L-lyxose => Demethyldecarbamoylnovobiocin. Novobiocic acid + dTDP-5-dimethyl-L-lyxose <=> Demethyldecarbamoylnovobiocin + dTDP (R06770, EC 2.4.1.302). Catalysed by L-demethylnoviosyl transferase: SCMC78_30180.
  Coumermic acid + dTDP-5-dimethyl-L-lyxose => Coumermycin D. Coumermic acid + 2 dTDP-5-dimethyl-L-lyxose + 2 S-Adenosyl-L-methionine <=> Coumermycin D + 2 dTDP + 2 S-Adenosyl-L-homocysteine (R06767). Catalysed by L-demethylnoviosyl transferase: SCMC78_30180.
